Cardiolipin Biosynthesis CL(i-12:0/15:0/16:0/i-16:0) (SMP0679276)

Organism: Rattus norvegicus
Category: Metabolite Pathway / Metabolic
Propagated by homology from SMP0232335

Description:
Cardiolipin (CL) is an important component of the inner mitochondrial membrane where it constitutes about 20% of the total lipid composition. It is essential for the optimal function of numerous enzymes that are involved in mitochondrial energy metabolism (Wikipedia). Cardiolipin biosynthesis occurs mainly in the mitochondria, but there also exists an alternative synthesis route for CDP-diacylglycerol that takes place in the endoplasmic reticulum. This second route may supplement this pathway. All membrane-localized enzymes are coloured dark green in the image. First, dihydroxyacetone phosphate (or glycerone phosphate) from glycolysis is used by the cytosolic enzyme glycerol-3-phosphate dehydrogenase [NAD(+)] to synthesize sn-glycerol 3-phosphate. Second, the mitochondrial outer membrane enzyme glycerol-3-phosphate acyltransferase esterifies an acyl-group to the sn-1 position of sn-glycerol 3-phosphate to form 1-acyl-sn-glycerol 3-phosphate (lysophosphatidic acid or LPA). Third, the enzyme 1-acyl-sn-glycerol-3-phosphate acyltransferase converts LPA into phosphatidic acid (PA or 1,2-diacyl-sn-glycerol 3-phosphate) by esterifying an acyl-group to the sn-2 position of the glycerol backbone. PA is then transferred to the inner mitochondrial membrane to continue cardiolipin synthesis. Fourth, magnesium-dependent phosphatidate cytidylyltransferase catalyzes the conversion of PA into CDP-diacylglycerol. Fifth, CDP-diacylglycerol--glycerol-3-phosphate 3-phosphatidyltransferase synthesizes phosphatidylglycerophosphate (PGP). Sixth, phosphatidylglycerophosphatase and protein-tyrosine phosphatase dephosphorylates PGP to form phosphatidylglycerol (PG). Last, cardiolipin synthase catalyzes the synthesis of cardiolipin by transferring a phosphatidyl group from a second CDP-diacylglycerol to PG. It requires a divalent metal cation cofactor.

References:
PMID 15057822, PMID 22673903, PMID 15489334, PMID 15632090